Metabolic pathways - Chlamydia psittaci CP3 (part 3 of 3)
KEGG pathway cpsc01100
Organism: Chlamydia psittaci CP3 (Prokaryotes > Bacteria > Chlamydiota > Chlamydia)
Derived from the reference map by orthology, which does not show that the pathway is active here.

Further reactions:
- Orotate + 5-Phospho-alpha-D-ribose 1-diphosphate <=> Orotidine 5'-phosphate. Orotidine 5'-phosphate + Diphosphate <=> Orotate + 5-Phospho-alpha-D-ribose 1-diphosphate (R01870, EC 2.4.2.10). Catalysed by orotate phosphoribosyltransferase: B711_0156.
- Starch <=> Maltodextrin. Starch + n H2O <=> (n+1) Maltodextrin (R11261, EC 3.2.1.68). Catalysed by isoamylase: glgX (B711_0470).
- 3-[(1-Carboxyvinyl)oxy]benzoate <=> 6-Amino-6-deoxyfutalosine. S-Adenosyl-L-methionine + 3-[(1-Carboxyvinyl)oxy]benzoate + H2O <=> 6-Amino-6-deoxyfutalosine + L-Methionine + HCO3- (R10667, EC 2.5.1.120). Catalysed by aminodeoxyfutalosine synthase: B711_0266.
- Dehypoxanthine futalosine <=> Cyclic dehypoxanthine futalosine. Dehypoxanthine futalosine + S-Adenosyl-L-methionine <=> Cyclic dehypoxanthine futalosine + 5'-Deoxyadenosine + L-Methionine (R08588, EC 1.21.98.1). Catalysed by cyclic dehypoxanthinyl futalosine synthase: B711_0973.
- (2R)-3-Sulfolactate <=> 3-Sulfopyruvate. (2R)-3-Sulfolactate + NAD+ <=> 3-Sulfopyruvate + NADH + H+ (R07136, EC 1.1.1.37). Catalysed by malate dehydrogenase: mdh.
- L-Tyrosine <=> 3-(4-Hydroxyphenyl)pyruvate. L-Tyrosine + 2-Oxoglutarate <=> 3-(4-Hydroxyphenyl)pyruvate + L-Glutamate (R00734, EC 2.6.1.1). Catalysed by aspartate aminotransferase: B711_0007.
- Dephospho-CoA <=> CoA. ATP + Dephospho-CoA <=> ADP + CoA (R00130, EC 2.7.1.24). Catalysed by dephospho-CoA kinase: coaE (B711_0152).
- 8-Amino-7-(carboxyamino)nonanoate <=> Dethiobiotin. 8-Amino-7-(carboxyamino)nonanoate + ATP <=> Dethiobiotin + ADP + Orthophosphate (R12934, EC 6.3.3.3). Catalysed by dethiobiotin synthetase: bioD.
- N-Acetyl-alpha-D-galactosamine 1-phosphate <=> UDP-N-acetyl-D-galactosamine. UTP + N-Acetyl-alpha-D-galactosamine 1-phosphate <=> Diphosphate + UDP-N-acetyl-D-galactosamine (R10183, EC 2.7.7.83). Catalysed by UDP-N-acetylglucosamine/UDP-N-acetylgalactosamine diphosphorylase: B711_1039.
- L-Arginine <=> Agmatine. L-Arginine <=> Agmatine + CO2 (R00566, EC 4.1.1.19). Catalysed by arginine decarboxylase: aaxB (B711_0839).
- Sulfite <=> Hydrogen sulfide. Hydrogen sulfide + 3 NADP+ + 3 H2O <=> Sulfite + 3 NADPH + 3 H+ (R00858, EC 1.8.1.2). Catalysed by sulfite reductase (NADPH) flavoprotein alpha-component: B711_0227.
- Dihydrolipoylprotein <=> Lipoylprotein. Dihydrolipoylprotein + NAD+ <=> Lipoylprotein + NADH + H+ (R03815, EC 1.8.1.4). Catalysed by dihydrolipoyl dehydrogenase: lpdA.
- Phenylpyruvate <=> L-Phenylalanine. L-Phenylalanine + 2-Oxoglutarate <=> Phenylpyruvate + L-Glutamate (R00694, EC 2.6.1.1). Catalysed by aspartate aminotransferase: B711_0007.
- Starch <=> D-Glucose 1-phosphate. Starch + Orthophosphate <=> Amylose + D-Glucose 1-phosphate (R02111, EC 2.4.1.1). Catalysed by glycogen phosphorylase: glgP (B711_0551); 4-alpha-glucanotransferase: malQ (B711_0531).
- 2-Oxoadipate <=> Glutaryl-CoA. 2-Oxoadipate + CoA + NAD+ <=> Glutaryl-CoA + CO2 + NADH + H+ (R01933, EC 1.2.1.-). Catalysed by dihydrolipoyl dehydrogenase: lpdA; 2-oxoglutarate dehydrogenase E2 component (dihydrolipoamide succinyltransferase): B711_0252, sucB.
- Malonyl-[acyl-carrier protein] + Hexadecanoyl-[acp] <=> 3-Oxostearoyl-[acp]. Hexadecanoyl-[acp] + Malonyl-[acyl-carrier protein] <=> 3-Oxostearoyl-[acp] + Acyl-carrier protein + CO2 (R07762, EC 2.3.1.179). Catalysed by 3-oxoacyl-[acyl-carrier-protein] synthase II: fabF.
- 3-Oxostearoyl-[acp] <=> (3R)-3-Hydroxyoctadecanoyl-[acyl-carrier protein]. 3-Oxostearoyl-[acp] + NADPH + H+ <=> (3R)-3-Hydroxyoctadecanoyl-[acyl-carrier protein] + NADP+ (R07763, EC 1.1.1.100). Catalysed by 3-oxoacyl-[acyl-carrier protein] reductase: fabG, B711_0825.
- (3R)-3-Hydroxyoctadecanoyl-[acyl-carrier protein] <=> (2E)-Octadecenoyl-[acp]. (3R)-3-Hydroxyoctadecanoyl-[acyl-carrier protein] <=> (2E)-Octadecenoyl-[acp] + H2O (R07764, EC 2.3.1.-, 4.2.1.-). Catalysed by 3-hydroxyacyl-[acyl-carrier-protein] dehydratase: fabZ.
- (2E)-Octadecenoyl-[acp] <=> Octadecanoyl-[acyl-carrier protein]. (2E)-Octadecenoyl-[acp] + NADH + H+ <=> Octadecanoyl-[acyl-carrier protein] + NAD+ (R07765, EC 1.3.1.9). Catalysed by enoyl-[acyl-carrier protein] reductase I: B711_0448.
- Octanoic acid <=> [Lipoyl-carrier protein E2]-N6-octanoyl-L-lysine. ATP + Octanoic acid + Lipoyl-carrier protein E2 <=> [Lipoyl-carrier protein E2]-N6-octanoyl-L-lysine + AMP + Diphosphate (R12429, EC 6.3.1.20). Catalysed by lipoate---protein ligase: B711_0144, B711_0412.
- CoA <=> Acyl-carrier protein. CoA + Apo-[acyl-carrier protein] <=> Adenosine 3',5'-bisphosphate + Acyl-carrier protein (R01625, EC 2.7.8.7). Catalysed by holo-[acyl-carrier protein] synthase: acpS (B711_0545).
- (4R)-4-Hydroxy-2-oxoglutarate <=> L-erythro-4-Hydroxyglutamate. L-erythro-4-Hydroxyglutamate + 2-Oxoglutarate <=> (4R)-4-Hydroxy-2-oxoglutarate + L-Glutamate (R05052, EC 2.6.1.1). Catalysed by aspartate aminotransferase: B711_0007.
- alpha-D-Ribose 1,2-cyclic phosphate 5-phosphate <=> D-Ribose 1,5-bisphosphate. alpha-D-Ribose 1,2-cyclic phosphate 5-phosphate + H2O <=> D-Ribose 1,5-bisphosphate (R10205, EC 3.1.4.55). Catalysed by phosphoribosyl 1,2-cyclic phosphate phosphodiesterase: B711_0301.
- Pyruvate <=> Acetyl-CoA. Pyruvate + CoA + NAD+ <=> Acetyl-CoA + CO2 + NADH + H+ (R00209, EC 1.2.1.104). Catalysed by pyruvate dehydrogenase E1 component subunit alpha: pdhA (B711_0554); pyruvate dehydrogenase E1 component subunit beta: pdhB (B711_0553); dihydrolipoyl dehydrogenase: lpdA; pyruvate dehydrogenase E2 component (dihydrolipoyllysine-residue acetyltransferase): B711_0552.
- L-Cysteate <=> 3-Sulfopyruvate. L-Cysteate + 2-Oxoglutarate <=> 3-Sulfopyruvate + L-Glutamate (R02433, EC 2.6.1.1). Catalysed by aspartate aminotransferase: B711_0007.
- D-Alanine <=> D-Alanyl-D-alanine. ATP + 2 D-Alanine <=> ADP + Orthophosphate + D-Alanyl-D-alanine (R01150, EC 6.3.2.4). Catalysed by D-alanine-D-alanine ligase: murC (B711_0979).
- 3-Sulfinylpyruvate <=> 3-Sulfino-L-alanine. 3-Sulfino-L-alanine + 2-Oxoglutarate <=> 3-Sulfinylpyruvate + L-Glutamate (R02619, EC 2.6.1.1). Catalysed by aspartate aminotransferase: B711_0007.
- L-Cysteine + [Enzyme]-cysteine <=> [Enzyme]-S-sulfanylcysteine. [Enzyme]-cysteine + L-Cysteine <=> [Enzyme]-S-sulfanylcysteine + L-Alanine (R07460, EC 2.8.1.7). Catalysed by cysteine desulfurase: B711_0463, B711_1032.
- Mercaptopyruvate <=> L-Cysteine. L-Cysteine + 2-Oxoglutarate <=> Mercaptopyruvate + Glutamate (R00896, EC 2.6.1.1). Catalysed by aspartate aminotransferase: B711_0007.
- Phosphoenolpyruvate <=> Pyruvate. Nucleoside triphosphate + Pyruvate <=> NDP + Phosphoenolpyruvate (R02320, EC 2.7.1.40). Catalysed by pyruvate kinase: pyk.
- 2-Oxoglutarate <=> Succinyl-CoA. 2-Oxoglutarate + CoA + NAD+ <=> Succinyl-CoA + CO2 + NADH + H+ (R08549, EC 1.2.1.105). Catalysed by 2-oxoglutarate dehydrogenase E1 component: sucA; dihydrolipoyl dehydrogenase: lpdA; 2-oxoglutarate dehydrogenase E2 component (dihydrolipoamide succinyltransferase): B711_0252, sucB.
- Itaconate <=> Itaconyl-CoA. ATP + Itaconate + CoA <=> ADP + Orthophosphate + Itaconyl-CoA (R02404, EC 6.2.1.5). Catalysed by succinyl-CoA synthetase alpha subunit: sucD; succinyl-CoA synthetase beta subunit: sucC.
- D-Fructose 6-phosphate <=> D-Fructose 1,6-bisphosphate. Diphosphate + D-Fructose 6-phosphate <=> Orthophosphate + D-Fructose 1,6-bisphosphate (R00764, EC 2.7.1.90). Catalysed by diphosphate-dependent phosphofructokinase: B711_0704.
- GDP <=> GTP. GTP + Pyruvate <=> GDP + Phosphoenolpyruvate (R00430, EC 2.7.1.40). Catalysed by pyruvate kinase: pyk.
- Xanthosine 5'-phosphate <=> Xanthosine. Xanthosine 5'-phosphate + H2O <=> Xanthosine + Orthophosphate (R02719, EC 3.1.3.5). Catalysed by 5'/3'-nucleotidase: surE.
- dGTP <=> dGMP. dGTP + H2O <=> dGMP + Diphosphate (R01855, EC 3.6.1.-). Catalysed by XTP/dITP diphosphohydrolase: rdgB (B711_1123).
- Deoxyguanosine <=> dGMP. dGMP + H2O <=> Deoxyguanosine + Orthophosphate (R01968, EC 3.1.3.5). Catalysed by 5'/3'-nucleotidase: surE.
- Dihydrofolate <=> Folate. Dihydrofolate + NAD+ <=> Folate + NADH + H+ (R02235, EC 1.5.1.3). Catalysed by dihydrofolate reductase: B711_1140.
- Folate <=> Tetrahydrofolate. Tetrahydrofolate + 2 NAD+ <=> Folate + 2 NADH + 2 H+ (R00937, EC 1.5.1.3). Catalysed by dihydrofolate reductase: B711_1140.
- Folinic acid <=> 5,10-Methenyltetrahydrofolate. ATP + Folinic acid + H+ <=> ADP + Orthophosphate + 5,10-Methenyltetrahydrofolate (R02301, EC 6.3.3.2). Catalysed by 5-formyltetrahydrofolate cyclo-ligase: B711_1136.
- Tetrahydrofolate <=> 10-Formyltetrahydrofolate. L-Methionyl-tRNA + 10-Formyltetrahydrofolate <=> Tetrahydrofolate + N-Formylmethionyl-tRNA (R03940, EC 2.1.2.9). Catalysed by methionyl-tRNA formyltransferase: fmt (B711_0110).
- Folate <=> Tetrahydrofolate. Tetrahydrofolate + 2 NADP+ <=> Folate + 2 NADPH + 2 H+ (R00940, EC 1.5.1.3). Catalysed by dihydrofolate reductase: B711_1140.
- Dihydrofolate <=> Folate. Dihydrofolate + NADP+ <=> Folate + NADPH + H+ (R02236, EC 1.5.1.3). Catalysed by dihydrofolate reductase: B711_1140.
- AMP <=> Adenine. AMP + H2O <=> Adenine + D-Ribose 5-phosphate (R00182, EC 3.2.2.4). Catalysed by AMP nucleosidase: B711_0992.
- Adenosine <=> Adenine. Adenosine + Orthophosphate <=> Adenine + alpha-D-Ribose 1-phosphate (R01561, EC 2.4.2.1). Catalysed by purine-nucleoside/S-methyl-5'-thioadenosine phosphorylase / adenosine deaminase: B711_0487.
- dATP <=> dADP. dATP + Pyruvate <=> dADP + Phosphoenolpyruvate (R01138, EC 2.7.1.40). Catalysed by pyruvate kinase: pyk.
- dADP <=> dAMP. ATP + dAMP <=> ADP + dADP (R01547, EC 2.7.4.3). Catalysed by adenylate kinase: B711_0618, adk1.
- dAMP <=> Deoxyadenosine. dAMP + H2O <=> Deoxyadenosine + Orthophosphate (R02088, EC 3.1.3.5). Catalysed by 5'/3'-nucleotidase: surE.
- Dimethylallyl diphosphate <=> tRNA containing 6-isopentenyladenosine. Dimethylallyl diphosphate + tRNA adenine <=> Diphosphate + tRNA containing 6-isopentenyladenosine (R01122, EC 2.5.1.75). Catalysed by tRNA dimethylallyltransferase: miaA (B711_0974).
- 3-Methyl-2-oxobutanoic acid <=> L-Valine. L-Valine + H2O + NAD+ <=> 3-Methyl-2-oxobutanoic acid + Ammonia + NADH + H+ (R01434, EC 1.4.1.9). Catalysed by leucine dehydrogenase: ldh (B711_0964).
- 3-Methyl-2-oxobutanoic acid <=> [Dihydrolipoyllysine-residue (2-methylpropanoyl)transferase] S-(2-methylpropanoyl)dihydrolipoyllysine. 3-Methyl-2-oxobutanoic acid + Enzyme N6-(lipoyl)lysine <=> [Dihydrolipoyllysine-residue (2-methylpropanoyl)transferase] S-(2-methylpropanoyl)dihydrolipoyllysine + CO2 (R01701, EC 1.2.4.4). Catalysed by 2-oxoisovalerate dehydrogenase E1 component: B711_0381.
- 2-Oxobutanoate <=> 2-(alpha-Hydroxypropyl)thiamine diphosphate. 2-Oxobutanoate + Thiamin diphosphate <=> 2-(alpha-Hydroxypropyl)thiamine diphosphate + CO2 (R10996, EC 1.2.4.4). Catalysed by 2-oxoisovalerate dehydrogenase E1 component: B711_0381.
- 2-(alpha-Hydroxypropyl)thiamine diphosphate <=> Enzyme N6-(S-propyldihydrolipoyl)lysine. 2-(alpha-Hydroxypropyl)thiamine diphosphate + Enzyme N6-(lipoyl)lysine <=> Enzyme N6-(S-propyldihydrolipoyl)lysine + Thiamin diphosphate (R10997, EC 1.2.4.4). Catalysed by 2-oxoisovalerate dehydrogenase E1 component: B711_0381.
- (S)-3-Methyl-2-oxopentanoic acid <=> L-Isoleucine. L-Isoleucine + NAD+ + H2O <=> (S)-3-Methyl-2-oxopentanoic acid + Ammonia + NADH + H+ (R02196, EC 1.4.1.9). Catalysed by leucine dehydrogenase: ldh.
- (S)-3-Methyl-2-oxopentanoic acid <=> [Dihydrolipoyllysine-residue (2-methylpropanoyl)transferase] S-(2-methylbutanoyl)dihydrolipoyllysine. (S)-3-Methyl-2-oxopentanoic acid + Enzyme N6-(lipoyl)lysine <=> [Dihydrolipoyllysine-residue (2-methylpropanoyl)transferase] S-(2-methylbutanoyl)dihydrolipoyllysine + CO2 (R04225, EC 1.2.4.4). Catalysed by 2-oxoisovalerate dehydrogenase E1 component: B711_0381.
- D-Fructose 1-phosphate <=> Glycerone phosphate. D-Fructose 1-phosphate <=> Glycerone phosphate + D-Glyceraldehyde (R02568, EC 4.1.2.13). Catalysed by fructose-bisphosphate aldolase, class I: B711_0576.
- CTP <=> CMP. CTP + H2O <=> CMP + Diphosphate (R00515, EC 3.6.1.-). Catalysed by nucleoside triphosphate pyrophosphatase: maf (B711_0371).
- CMP <=> Cytidine. CMP + H2O <=> Cytidine + Orthophosphate (R00511, EC 3.1.3.5). Catalysed by 5'/3'-nucleotidase: surE.
- CDP <=> CMP. ATP + CMP <=> ADP + CDP (R00512, EC 2.7.4.25). Catalysed by CMP/dCMP kinase: cmk (B711_0202).
- dCTP <=> dUTP. dCTP + H2O <=> dUTP + Ammonia (R02325, EC 3.5.4.13). Catalysed by dCTP deaminase: dcd (B711_0467).
- dUDP <=> dUMP. ATP + dUMP <=> ADP + dUDP (R02098, EC 2.7.4.9). Catalysed by dTMP kinase: B711_0585.
- L-Serine <=> 5,10-Methylenetetrahydromethanopterin. L-Serine + 5,6,7,8-Tetrahydromethanopterin <=> 5,10-Methylenetetrahydromethanopterin + Glycine + H2O (R09099, EC 2.1.2.1). Catalysed by glycine hydroxymethyltransferase: glyA.
- Uroporphyrinogen I <=> Coproporphyrinogen I. Uroporphyrinogen I <=> Coproporphyrinogen I + 4 CO2 (R04972, EC 4.1.1.37). Catalysed by uroporphyrinogen decarboxylase: B711_0997.
- UMP <=> UTP. UTP + H2O <=> UMP + Diphosphate (R00662, EC 3.6.1.-). Catalysed by nucleoside triphosphate pyrophosphatase: maf.
- UMP <=> Uridine. UMP + H2O <=> Uridine + Orthophosphate (R00963, EC 3.1.3.5). Catalysed by 5'/3'-nucleotidase: surE.
- Thiamin diphosphate <=> Thiamin triphosphate. Thiamin diphosphate + ADP <=> Thiamin triphosphate + AMP (R11319, EC 2.7.4.3). Catalysed by adenylate kinase: B711_0618, adk1.
- 2-Polyprenyl-6-methoxy-1,4-benzoquinone <=> 2-Polyprenyl-3-methyl-6-methoxy-1,4-benzoquinone. 2-Polyprenyl-6-methoxy-1,4-benzoquinone + S-Adenosyl-L-methionine <=> 2-Polyprenyl-3-methyl-6-methoxy-1,4-benzoquinone + S-Adenosyl-L-homocysteine (R08774). Catalysed by demethylmenaquinone methyltransferase / 2-methoxy-6-polyprenyl-1,4-benzoquinol methylase: B711_0264.
- Links Ubiquinol and Ubiquinone. 2 Ubiquinol + Oxygen + 4 H+ <=> 2 Ubiquinone + 2 H2O + 4 H+ (R11325, EC 7.1.1.7). Catalysed by cytochrome bd ubiquinol oxidase subunit I: B711_0775; cytochrome bd ubiquinol oxidase subunit II: B711_0773.
- meso-2,6-Diaminoheptanedioate <=> UDP-N-acetylmuramoyl-L-alanyl-gamma-D-glutamyl-meso-2,6-diaminopimelate. ATP + UDP-N-acetylmuramoyl-L-alanyl-D-glutamate + meso-2,6-Diaminoheptanedioate <=> ADP + Orthophosphate + UDP-N-acetylmuramoyl-L-alanyl-gamma-D-glutamyl-meso-2,6-diaminopimelate (R02788, EC 6.3.2.13). Catalysed by UDP-N-acetylmuramoyl-L-alanyl-D-glutamate--2,6-diaminopimelate ligase: murE (B711_0434).
- UDP-N-acetylmuramoyl-L-alanyl-gamma-D-glutamyl-meso-2,6-diaminopimelate <=> UDP-N-acetylmuramoyl-L-alanyl-D-glutamyl-6-carboxy-L-lysyl-D-alanyl-D-alanine. ATP + UDP-N-acetylmuramoyl-L-alanyl-gamma-D-glutamyl-meso-2,6-diaminopimelate + D-Alanyl-D-alanine <=> ADP + Orthophosphate + UDP-N-acetylmuramoyl-L-alanyl-D-glutamyl-6-carboxy-L-lysyl-D-alanyl-D-alanine (R04617, EC 6.3.2.10). Catalysed by UDP-N-acetylmuramoyl-tripeptide--D-alanyl-D-alanine ligase: murF (B711_0985).
- UDP-N-acetylmuramoyl-L-alanyl-D-glutamyl-6-carboxy-L-lysyl-D-alanyl-D-alanine <=> Undecaprenyl-diphospho-N-acetylmuramoyl-L-alanyl-D-glutamyl-meso-2,6-diaminopimeloyl-D-alanyl-D-alanine. UDP-N-acetylmuramoyl-L-alanyl-D-glutamyl-6-carboxy-L-lysyl-D-alanyl-D-alanine + di-trans,poly-cis-Undecaprenyl phosphate <=> UMP + Undecaprenyl-diphospho-N-acetylmuramoyl-L-alanyl-D-glutamyl-meso-2,6-diaminopimeloyl-D-alanyl-D-alanine (R05630, EC 2.7.8.13). Catalysed by phospho-N-acetylmuramoyl-pentapeptide-transferase: mraY (B711_0984).
- Undecaprenyl-diphospho-N-acetylmuramoyl-L-alanyl-D-glutamyl-meso-2,6-diaminopimeloyl-D-alanyl-D-alanine <=> Undecaprenyl-diphospho-N-acetylmuramoyl-(N-acetylglucosamine)-L-alanyl-D-glutamyl-meso-2,6-diaminopimeloyl-D-alanyl-D-alanine. Undecaprenyl-diphospho-N-acetylmuramoyl-L-alanyl-D-glutamyl-meso-2,6-diaminopimeloyl-D-alanyl-D-alanine + UDP-N-acetyl-alpha-D-glucosamine <=> Undecaprenyl-diphospho-N-acetylmuramoyl-(N-acetylglucosamine)-L-alanyl-D-glutamyl-meso-2,6-diaminopimeloyl-D-alanyl-D-alanine + UDP (R05032, EC 2.4.1.227). Catalysed by UDP-N-acetylglucosamine--N-acetylmuramyl-(pentapeptide) pyrophosphoryl-undecaprenol N-acetylglucosamine transferase: B711_0980.
- Nicotinate D-ribonucleotide <=> Nicotinate D-ribonucleoside. Nicotinate D-ribonucleotide + H2O <=> Nicotinate D-ribonucleoside + Orthophosphate (R03346, EC 3.1.3.5). Catalysed by 5'/3'-nucleotidase: surE.
- dGDP <=> dGTP. dGTP + Pyruvate <=> dGDP + Phosphoenolpyruvate (R01858, EC 2.7.1.40). Catalysed by pyruvate kinase: pyk.
- dGDP <=> dGMP. ATP + dGMP <=> ADP + dGDP (R02090, EC 2.7.4.8). Catalysed by guanylate kinase: gmk.
- dCDP <=> dCMP. ATP + dCMP <=> ADP + dCDP (R01665, EC 2.7.4.25). Catalysed by CMP/dCMP kinase: cmk.
- 4-Methyl-2-oxopentanoate <=> L-Leucine. L-Leucine + H2O + NAD+ <=> 4-Methyl-2-oxopentanoate + Ammonia + NADH + H+ (R01088, EC 1.4.1.9). Catalysed by leucine dehydrogenase: ldh.
- Links Enzyme N6-(lipoyl)lysine + 4-Methyl-2-oxopentanoate and [Dihydrolipoyllysine-residue (2-methylpropanoyl)transferase] S-(3-methylbutanoyl)dihydrolipoyllysine. 4-Methyl-2-oxopentanoate + Enzyme N6-(lipoyl)lysine <=> [Dihydrolipoyllysine-residue (2-methylpropanoyl)transferase] S-(3-methylbutanoyl)dihydrolipoyllysine + CO2 (R01702, EC 1.2.4.4). Catalysed by 2-oxoisovalerate dehydrogenase E1 component: B711_0381.
- dTTP <=> dTMP. dTTP + H2O <=> dTMP + Diphosphate (R11323, EC 3.6.1.-). Catalysed by nucleoside triphosphate pyrophosphatase: maf.
- Thymidine <=> dTMP. dTMP + H2O <=> Thymidine + Orthophosphate (R01569, EC 3.1.3.5). Catalysed by 5'/3'-nucleotidase: surE.
- 7,8-Diaminononanoate <=> 8-Amino-7-(carboxyamino)nonanoate. 7,8-Diaminononanoate + CO2 <=> 8-Amino-7-(carboxyamino)nonanoate (R12933, EC 6.3.3.3). Catalysed by dethiobiotin synthetase: bioD.
- Biotin <=> Biotinyl-5'-AMP. ATP + Biotin <=> Diphosphate + Biotinyl-5'-AMP (R01074, EC 6.3.4.15). Catalysed by BirA family transcriptional regulator, biotin operon repressor / biotin---[acetyl-CoA-carboxylase] ligase: B711_1028.
- Biotinyl-5'-AMP <=> Holo-[carboxylase]. Biotinyl-5'-AMP + Apo-[carboxylase] <=> AMP + Holo-[carboxylase] (R05145, EC 6.3.4.15). Catalysed by BirA family transcriptional regulator, biotin operon repressor / biotin---[acetyl-CoA-carboxylase] ligase: B711_1028.
- Maltose <=> D-Glucose. Amylose + n D-Glucose <=> n Maltose (R05196, EC 2.4.1.25). Catalysed by 4-alpha-glucanotransferase: malQ.
- Tetrahydrobiopterin <=> 7,8-Dihydrobiopterin. Tetrahydrobiopterin + NADP+ <=> 7,8-Dihydrobiopterin + NADPH + H+ (R11765, EC 1.5.1.3). Catalysed by dihydrofolate reductase: B711_1140.
- Reduced FMN <=> Prenylated FMNH2. Dimethylallyl phosphate + Reduced FMN <=> Prenylated FMNH2 + Orthophosphate (R11225, EC 2.5.1.129). Catalysed by flavin prenyltransferase: B711_0596.
- D-Tagatose 6-phosphate <=> D-Tagatose 1,6-bisphosphate. D-Tagatose 6-phosphate + ATP <=> D-Tagatose 1,6-bisphosphate + ADP (R03236, EC 2.7.1.11). Catalysed by 6-phosphofructokinase 1: B711_0702.
- D-Tagatose 6-phosphate <=> D-Tagatose 1,6-bisphosphate. CTP + D-Tagatose 6-phosphate <=> CDP + D-Tagatose 1,6-bisphosphate (R03237, EC 2.7.1.11). Catalysed by 6-phosphofructokinase 1: B711_0702.
- D-Tagatose 6-phosphate <=> D-Tagatose 1,6-bisphosphate. UTP + D-Tagatose 6-phosphate <=> UDP + D-Tagatose 1,6-bisphosphate (R03238, EC 2.7.1.11). Catalysed by 6-phosphofructokinase 1: B711_0702.
- D-Tagatose 6-phosphate <=> D-Tagatose 1,6-bisphosphate. ITP + D-Tagatose 6-phosphate <=> IDP + D-Tagatose 1,6-bisphosphate (R03239, EC 2.7.1.11). Catalysed by 6-phosphofructokinase 1: B711_0702.
- 3'-Phosphoadenylyl sulfate <=> Adenylyl sulfate. 3'-Phosphoadenylyl sulfate + H2O <=> Adenylyl sulfate + Orthophosphate (R00508, EC 3.1.3.7). Catalysed by 3'(2'), 5'-bisphosphate nucleotidase: B711_0963.
- sn-Glycerol 3-phosphate <=> Glycerone phosphate. sn-Glycerol 3-phosphate + NAD+ <=> Glycerone phosphate + NADH + H+ (R00842, EC 1.1.1.94). Catalysed by glycerol-3-phosphate dehydrogenase (NAD(P)+): B711_1040.
- sn-Glycerol 3-phosphate <=> Glycerone phosphate. sn-Glycerol 3-phosphate + NADP+ <=> Glycerone phosphate + NADPH + H+ (R00844, EC 1.1.1.94). Catalysed by glycerol-3-phosphate dehydrogenase (NAD(P)+): B711_1040.
- CDP-diacylglycerol <=> Phosphatidylglycerophosphate. CDP-diacylglycerol + sn-Glycerol 3-phosphate <=> CMP + Phosphatidylglycerophosphate (R01801, EC 2.7.8.5). Catalysed by CDP-diacylglycerol---glycerol-3-phosphate 3-phosphatidyltransferase: B711_0148, B711_0940.
- D-Glucose 6-phosphate <=> D-Fructose 6-phosphate (R00771, EC 5.3.1.9). Catalysed by glucose-6-phosphate isomerase: B711_0845.
- Cys-Gly <=> Glycine + L-Cysteine. Cys-Gly + H2O <=> L-Cysteine + Glycine (R00899, EC 3.4.11.1). Catalysed by leucyl aminopeptidase: B711_0473.
- R-S-Cysteinylglycine <=> S-Substituted L-cysteine. R-S-Cysteinylglycine + H2O <=> S-Substituted L-cysteine + Glycine (R04951, EC 3.4.11.1). Catalysed by leucyl aminopeptidase: B711_0473.
- ITP <=> IMP. ITP + H2O <=> IMP + Diphosphate (R00720, EC 3.6.1.66). Catalysed by XTP/dITP diphosphohydrolase: rdgB.
- ITP <=> IDP. ATP + IDP <=> ADP + ITP (R00722, EC 2.7.4.6). Catalysed by nucleoside-diphosphate kinase: ndk.
- Acyl-[acyl-carrier protein] <=> trans-2,3-Dehydroacyl-[acyl-carrier protein]. Acyl-[acyl-carrier protein] + NADP+ <=> trans-2,3-Dehydroacyl-[acyl-carrier protein] + NADPH + H+ (R01404, EC 1.3.1.10). Catalysed by enoyl-[acyl-carrier protein] reductase I: B711_0448.
- Deoxycytidine <=> dCMP. dCMP + H2O <=> Deoxycytidine + Orthophosphate (R01664, EC 3.1.3.5). Catalysed by 5'/3'-nucleotidase: surE.
- Nicotinamide-beta-riboside <=> Nicotinamide D-ribonucleotide. Nicotinamide D-ribonucleotide + H2O <=> Nicotinamide-beta-riboside + Orthophosphate (R02323, EC 3.1.3.5). Catalysed by 5'/3'-nucleotidase: surE.
- Deoxyuridine <=> dUMP. dUMP + H2O <=> Deoxyuridine + Orthophosphate (R02102, EC 3.1.3.5). Catalysed by 5'/3'-nucleotidase: surE.
- beta-D-Fructose 6-phosphate <=> alpha-D-Glucose 6-phosphate. alpha-D-Glucose 6-phosphate <=> beta-D-Fructose 6-phosphate (R02740, EC 5.3.1.9). Catalysed by glucose-6-phosphate isomerase: B711_0845.
- 3-Oxoacyl-[acyl-carrier protein] <=> (3R)-3-Hydroxyacyl-[acyl-carrier protein]. (3R)-3-Hydroxyacyl-[acyl-carrier protein] + NADP+ <=> 3-Oxoacyl-[acyl-carrier protein] + NADPH + H+ (R02767, EC 1.1.1.100). Catalysed by 3-oxoacyl-[acyl-carrier protein] reductase: fabG, B711_0825.
- (3R)-3-Hydroxyacyl-[acyl-carrier protein] <=> trans-2,3-Dehydroacyl-[acyl-carrier protein]. (3R)-3-Hydroxyacyl-[acyl-carrier protein] <=> trans-2,3-Dehydroacyl-[acyl-carrier protein] + H2O (R10208, EC 4.2.1.59). Catalysed by 3-hydroxyacyl-[acyl-carrier-protein] dehydratase: fabZ.
- UDP-N-acetylmuramoyl-L-alanine <=> UDP-N-acetylmuramoyl-L-alanyl-D-glutamate. ATP + UDP-N-acetylmuramoyl-L-alanine + D-Glutamate <=> ADP + Orthophosphate + UDP-N-acetylmuramoyl-L-alanyl-D-glutamate (R02783, EC 6.3.2.9). Catalysed by UDP-N-acetylmuramoylalanine--D-glutamate ligase: murD (B711_0983).
- UDP-N-acetylmuramoyl-L-alanyl-gamma-D-glutamyl-L-lysine <=> UDPMurNAc(oyl-L-Ala-D-gamma-Glu-L-Lys-D-Ala-D-Ala). ATP + UDP-N-acetylmuramoyl-L-alanyl-gamma-D-glutamyl-L-lysine + D-Alanyl-D-alanine <=> ADP + Orthophosphate + UDPMurNAc(oyl-L-Ala-D-gamma-Glu-L-Lys-D-Ala-D-Ala) (R04573, EC 6.3.2.10). Catalysed by UDP-N-acetylmuramoyl-tripeptide--D-alanyl-D-alanine ligase: murF.
- UDPMurNAc(oyl-L-Ala-D-gamma-Glu-L-Lys-D-Ala-D-Ala) <=> MurAc(oyl-L-Ala-D-gamma-Glu-L-Lys-D-Ala-D-Ala)-diphospho-undecaprenol. UDPMurNAc(oyl-L-Ala-D-gamma-Glu-L-Lys-D-Ala-D-Ala) + di-trans,poly-cis-Undecaprenyl phosphate <=> UMP + MurAc(oyl-L-Ala-D-gamma-Glu-L-Lys-D-Ala-D-Ala)-diphospho-undecaprenol (R05629, EC 2.7.8.13). Catalysed by phospho-N-acetylmuramoyl-pentapeptide-transferase: mraY.
- MurAc(oyl-L-Ala-D-gamma-Glu-L-Lys-D-Ala-D-Ala)-diphospho-undecaprenol <=> Undecaprenyl-diphospho-N-acetylmuramoyl-(N-acetylglucosamine)-L-alanyl-gamma-D-glutamyl-L-lysyl-D-alanyl-D-alanine. MurAc(oyl-L-Ala-D-gamma-Glu-L-Lys-D-Ala-D-Ala)-diphospho-undecaprenol + UDP-N-acetyl-alpha-D-glucosamine <=> Undecaprenyl-diphospho-N-acetylmuramoyl-(N-acetylglucosamine)-L-alanyl-gamma-D-glutamyl-L-lysyl-D-alanyl-D-alanine + UDP (R05662, EC 2.4.1.227). Catalysed by UDP-N-acetylglucosamine--N-acetylmuramyl-(pentapeptide) pyrophosphoryl-undecaprenol N-acetylglucosamine transferase: B711_0980.
- XTP <=> Xanthosine 5'-phosphate. XTP + H2O <=> Xanthosine 5'-phosphate + Diphosphate (R02720, EC 3.6.1.66). Catalysed by XTP/dITP diphosphohydrolase: rdgB.
- UDP-N-acetylmuramoyl-L-alanine <=> UDP-N-acetylmuramate. ATP + UDP-N-acetylmuramate + L-Alanine <=> ADP + Orthophosphate + UDP-N-acetylmuramoyl-L-alanine (R03193, EC 6.3.2.8). Catalysed by UDP-N-acetylmuramate--alanine ligase: murC.
- 3'-AMP <=> Adenosine. 3'-AMP + H2O <=> Adenosine + Orthophosphate (R01562, EC 3.1.3.6). Catalysed by 5'/3'-nucleotidase: surE.
- 3'-UMP <=> Uridine. 3'-UMP + H2O <=> Uridine + Orthophosphate (R01877, EC 3.1.3.6). Catalysed by 5'/3'-nucleotidase: surE.
- L-Selenocysteine <=> L-Alanine + Hydrogen selenide. L-Selenocysteine + Reduced acceptor <=> Hydrogen selenide + L-Alanine + Acceptor (R03599, EC 4.4.1.16). Catalysed by cysteine desulfurase / selenocysteine lyase: sufS (B711_0068).
- Glutaminyl-tRNA <=> L-Glutamyl-tRNA(Gln). Glutaminyl-tRNA + L-Glutamate + Orthophosphate + ADP <=> L-Glutamyl-tRNA(Gln) + L-Glutamine + ATP + H2O (R03905, EC 6.3.5.7). Catalysed by aspartyl-tRNA(Asn)/glutamyl-tRNA(Gln) amidotransferase subunit A: gatA (B711_0343); aspartyl-tRNA(Asn)/glutamyl-tRNA(Gln) amidotransferase subunit B: gatB (B711_0344); aspartyl-tRNA(Asn)/glutamyl-tRNA(Gln) amidotransferase subunit C: B711_0342.
- 3'-CMP <=> Cytidine. 3'-CMP + H2O <=> Cytidine + Orthophosphate (R02370, EC 3.1.3.6). Catalysed by 5'/3'-nucleotidase: surE.
- L-Selenomethionine <=> Selenomethionyl-tRNA(Met). ATP + L-Selenomethionine + tRNA(Met) <=> AMP + Diphosphate + Selenomethionyl-tRNA(Met) (R04773, EC 6.1.1.10). Catalysed by methionyl-tRNA synthetase: metG (B711_0753).
- Guanosine 3'-phosphate <=> Guanosine. Guanosine 3'-phosphate + H2O <=> Guanosine + Orthophosphate (R02148, EC 3.1.3.6). Catalysed by 5'/3'-nucleotidase: surE.
- (R)-Lipoate <=> Lipoyl-AMP. ATP + (R)-Lipoate <=> Diphosphate + Lipoyl-AMP (R07770, EC 6.3.1.20). Catalysed by lipoate---protein ligase: B711_0144, B711_0412.
- (R)-Lipoate <=> Enzyme N6-(lipoyl)lysine. ATP + (R)-Lipoate + [Lipoyl-carrier protein]-L-lysine <=> Protein N6-(lipoyl)lysine + AMP + Diphosphate (R11143, EC 6.3.1.20). Catalysed by lipoate---protein ligase: B711_0144, B711_0412.
- Acyl-[acyl-carrier protein] <=> Acyl phosphate. Acyl-[acyl-carrier protein] + Orthophosphate <=> Acyl phosphate + Acyl-carrier protein (R12240, EC 2.3.1.274). Catalysed by phosphate acyltransferase: B711_0924.
- (R)-Lipoate <=> Lipoylprotein. ATP + (R)-Lipoate + Glycine cleavage system H <=> Lipoylprotein + AMP + Diphosphate (R12433, EC 6.3.1.20). Catalysed by lipoate---protein ligase: B711_0144, B711_0412.
- Dihydrolipoate <=> Dihydrolipoyl-AMP. ATP + Dihydrolipoate <=> Dihydrolipoyl-AMP + Diphosphate (R12434). Catalysed by lipoate---protein ligase: B711_0144, B711_0412.
- Acyl-[acyl-carrier protein] + Malonyl-[acyl-carrier protein] <=> 3-Oxoacyl-[acyl-carrier protein] + CO2 + Acyl-carrier protein (R02768, EC 2.3.1.179). Catalysed by 3-oxoacyl-[acyl-carrier-protein] synthase II: fabF.

Other genes on the map:
- B711_0790: ATP synthase alpha/beta chain, [K02117; EC 7.1.2.2, 7.2.2.1]
- atpB (B711_0789): V-type ATP synthase beta chain [K02118]
- B711_0788: V-type ATPase, [K02120]
- subunit: V/A-type H+/Na+-transporting ATPase subunit D [K02120]
- atpE (B711_0792): V-type ATP synthase subunit E [K02121]
- B711_0787: V-type ATP synthase subunit I [K02123]
- B711_0786: ATP synthase subunit [K02124]
- B711_0431: penicillin binding transpeptidase domain protein [K03587; EC 3.4.16.4]
- B711_0083: D-alanyl-D-alanine carboxypeptidase family protein [K07258; EC 3.4.16.4]

Modules complete in this genome:
- Shikimate pathway, phosphoenolpyruvate + erythrose-4P => chorismate (M00022)
- Guanine ribonucleotide biosynthesis, IMP => GDP,GTP (M00050)
- Pyrimidine ribonucleotide biosynthesis, UMP => UDP/UTP,CDP/CTP (M00052)
- Deoxyribonucleotide biosynthesis, ADP/GDP/CDP/UDP => dATP/dGTP/dCTP/dUTP (M00053)
- Citrate cycle, second carbon oxidation, 2-oxoglutarate => oxaloacetate (M00011)
- Glycolysis, core module involving three-carbon compounds (M00002)
- Pentose phosphate pathway (Pentose phosphate cycle) (M00004)
- Pentose phosphate pathway, oxidative phase, glucose-6P => ribulose-5P (M00006)
- Pentose phosphate pathway, non-oxidative phase, fructose-6P => ribose-5P (M00007)
- Heme biosynthesis, plants and bacteria, glutamate => heme (M00121)
- Biotin biosynthesis, pimeloyl-ACP/CoA => biotin (M00123)
- Fatty acid biosynthesis, initiation (M00082)
- Fatty acid biosynthesis, elongation (M00083)
- Pyruvate oxidation, pyruvate => acetyl-CoA (M00307)
- Phosphatidylethanolamine (PE) biosynthesis, PA => PS => PE (M00093)
- Glycogen biosynthesis, glucose-1P => glycogen/starch (M00854)
- UDP-GlcNAc biosynthesis, prokaryotes, Fru-6P => UDP-GlcNAc (M00909)

Related pathways:
- Glycolysis / Gluconeogenesis; Citrate cycle (TCA cycle); Pentose phosphate pathway; Fructose and mannose metabolism; Fatty acid biosynthesis; Ubiquinone and other terpenoid-quinone biosynthesis; Oxidative phosphorylation; Purine metabolism; Pyrimidine metabolism; Alanine, aspartate and glutamate metabolism; Glycine, serine and threonine metabolism; Monobactam biosynthesis; Cysteine and methionine metabolism; Valine, leucine and isoleucine degradation; Valine, leucine and isoleucine biosynthesis; Lysine biosynthesis; Lysine degradation; Arginine and proline metabolism; Phenylalanine, tyrosine and tryptophan biosynthesis; Selenocompound metabolism; D-Amino acid metabolism; Glutathione metabolism; Starch and sucrose metabolism; Amino sugar and nucleotide sugar metabolism; Lipopolysaccharide biosynthesis; O-Antigen nucleotide sugar biosynthesis; Peptidoglycan biosynthesis; Glycerolipid metabolism; Glycerophospholipid metabolism; Pyruvate metabolism; Glyoxylate and dicarboxylate metabolism; Propanoate metabolism; One carbon pool by folate; Methane metabolism; Carbon fixation by Calvin cycle; Other carbon fixation pathways; Thiamine metabolism; Riboflavin metabolism; Nicotinate and nicotinamide metabolism; Pantothenate and CoA biosynthesis; Biotin metabolism; Lipoic acid metabolism; Folate biosynthesis; Porphyrin metabolism; Terpenoid backbone biosynthesis; Sulfur metabolism
